One subsystem of iMR1_799_KBase_model (landml/DemoData), a genome-scale metabolic model of Shewanella oneidensis MR-1: 6 reactions and 5 genes.
The model file names no subsystems; reactions are grouped by the subsystem or pathway that their identifiers have in BiGG, VMH, KEGG or MetaCyc, so a group may be only a fragment of its pathway.

reaction | equation | compartment | EC | gene rule | PMID
2 dehydro 3 deoxy phosphogluconate aldolase | 2-Keto-3-deoxy-6-phosphogluconate -> Pyruvate + Glyceraldehyde3-phosphate | cytosol_0 | 4.1.2.14, 4.1.2.55 | SO_2486 | -
transketolase | Glyceraldehyde3-phosphate + Sedoheptulose7-phosphate <-> D-Xylulose5-phosphate + ribose-5-phosphate | cytosol_0 | 2.2.1.1 | SO_0930 | -
ribose 5 phosphate isomerase | ribose-5-phosphate <-> D-Ribulose5-phosphate | cytosol_0 | 5.3.1.6 | SO_1150 | -
ribulose 5 phosphate 3 epimerase | D-Ribulose5-phosphate <-> D-Xylulose5-phosphate | cytosol_0 | 5.1.3.1 | SO_0292 | -
transketolase | D-fructose-6-phosphate + Glyceraldehyde3-phosphate <-> D-Erythrose4-phosphate + D-Xylulose5-phosphate | cytosol_0 | 2.2.1.1 | SO_0930 | -
6_phosphogluconolactonase | H2O + 6-phospho-D-glucono-1-5-lactone -> 6-Phospho-D-gluconate + H+ | cytosol_0 | 3.1.1.31 | SO_2488 | -

Subsystem: Pentose phosphate pathway